Butirosin and neomycin biosynthesis in Staphylococcus aureus subsp. aureus LGA251
Subsystem of Path2Models BMID000000142693, a genome-scale metabolic model of Staphylococcus aureus subsp. aureus LGA251. It holds 3 reactions and 2 genes.
The model assigns no subsystems; reactions are grouped by the KEGG pathway of their KEGG reaction, so a group may be only a fragment of its pathway. Arrows are two-way because the pipeline did not curate directions.

reaction | equation | compartment | EC | gene rule | PMID
ATP:D-glucose 6-phosphotransferase | H(+) + beta-D-glucose 6-phosphate(2-) + ADP <=> ATP + D-glucopyranose | intracellular | 2.7.1.1, 2.7.1.2 | SARLGA251_14530 | -
FMNH2:NADP+ oxidoreductase | 2 H(+) + flavin mononucleotide + NADPH <=> FMNH2 + NADP(+) | intracellular | 1.5.1.-, 1.5.1.29, 1.5.1.38, 1.5.1.39 | SARLGA251_03000 | -
FMNH2:NAD+ oxidoreductase | 2 H(+) + NADH(2-) + flavin mononucleotide <=> FMNH2 + NAD(+) | intracellular | 1.5.1.-, 1.5.1.29, 1.5.1.39, 1.5.1.41, 1.5.1.42 | SARLGA251_03000 | -

Genes: SARLGA251_14530, SARLGA251_03000